Path2Models BMID000000140673: Reactions with no subsystem (part 5 of 5)
Organism: Clostridium botulinum (strain Eklund 17B / Type B)
652 reactions and 415 genes.

532. MNXR19759_i, EC 3.2.1.26
   beta-D-fructofuranose + beta-D-glucose 6-phosphate(2-) <=> sucrose 6(F)-phosphate(2-) + H2O  (intracellular)
   Genes: MetaCyc_GJ4H_3443_MONOMER

533. MNXR24752_i, EC 3.1.1.1
   H(+) + methanol + salicylate <=> methyl salicylate + H2O  (intracellular)
   Genes: MetaCyc_GJ4H_1750_MONOMER

534. MNXR62209_i, EC 3.1.1.1
   H2O + methyl (-)-jasmonate <=> H(+) + methanol + jasmonate  (intracellular)
   Genes: MetaCyc_GJ4H_1750_MONOMER

535. MNXR37110_i, EC 6.3.2.17
   ATP + an N10-formyl-tetrahydrofolate + L-glutamate <=> ADP + an N10-formyl-tetrahydrofolate + phosphate  (intracellular)
   Genes: MetaCyc_GJ4H_2493_MONOMER

536. MNXR22733_i, EC 3.5.4.9
   5,10-methenyl-tetrahydropteroyl-[γ-Glu](n) + H2O <=> an N10-formyl-tetrahydrofolate  (intracellular)
   Genes: MetaCyc_GJ4H_2444_MONOMER

537. MNXR22734_i, EC 6.3.4.3
   ADP + an N10-formyl-tetrahydrofolate + phosphate <=> a tetrahydrofolate-glutamate + ATP + formate  (intracellular)
   Genes: MetaCyc_GJ4H_172_MONOMER

538. Formyl-L-methionyl peptide amidohydrolase, EC 3.5.1.88
   H2O + formyl-L-methionyl peptide <=> H(+) + formate + methionyl peptide  (intracellular)
   Genes: MetaCyc_GJ4H_2678_MONOMER or MetaCyc_GJ4H_1209_MONOMER or MetaCyc_GJ4H_2175_MONOMER

539. glycinamide ribonucleotide transformylase, EC 2.1.2.-
   H(+) + N(2)-formyl-N(1)-(5-phospho-D-ribosyl)glycinamide(2-) + ADP + phosphate <=> ATP + formate + N(1)-(5-phospho-D-ribosyl)glycinamide(1-)  (intracellular)

540. MNXR37108_i, EC 6.3.2.17
   a tetrahydrofolate-glutamate + ATP + L-glutamate <=> a tetrahydrofolate-glutamate + ADP + phosphate  (intracellular)
   Genes: MetaCyc_GJ4H_2493_MONOMER

541. MNXR37935_i, EC 6.3.2.17
   a 5,10-methylene-tetrahydrofolate + ATP + L-glutamate <=> a 5,10-methylene-tetrahydrofolate + ADP + phosphate  (intracellular)
   Genes: MetaCyc_GJ4H_2493_MONOMER

542. MNXR21031_i
   (5-hydroxyindol-3-yl)acetaldehyde + L-cysteine zwitterion <=> 5-hydroxyindole thiazolidine carboxylate + H2O  (intracellular)

543. MNXR61980_i, EC 2.3.1.46
   CoA + O-succinyl-L-homoserinate(1-) <=> L-homoserine zwitterion + succinyl-CoA  (intracellular)
   Genes: MetaCyc_GJ4H_2902_MONOMER

544. MNXR22800_i
   2 a biotinylated [BCCP monomer] <=> a biotinylated [BCCP dimer]  (intracellular)

545. citrate hydroxymutase, EC 4.2.1.3
   isocitrate(3-) <=> citrate  (intracellular)
   Genes: CLL_A0129

546. 3-isopropylmalate dehydratase, EC 4.2.1.33
   (2S)-2-isopropylmalate(2-) <=> (2R,3S)-3-isopropylmalate(2-)  (intracellular)
   Genes: CLL_A0322 or CLL_A0323 or MetaCyc_GJ4H_320_MONOMER or MetaCyc_GJ4H_321_MONOMER

547. 1,2-diacyl-sn-glycerol-3-diphosphate phosphohydrolase, EC 3.1.3.81
   H2O + 1,2-diacyl-sn-glycerol 3-diphosphate <=> H(+) + a 1,2-diacylglycerol-3-phosphate + phosphate  (intracellular)
   Genes: MetaCyc_GJ4H_3439_MONOMER

548. aryl-sulfate sulfohydrolase, EC 3.1.6.1
   H(+) + phenol + sulfate <=> aryl sulfate + H2O  (intracellular)
   Genes: MetaCyc_GJ4H_446_MONOMER or MetaCyc_GJ4H_822_MONOMER or MetaCyc_GJ4H_3389_MONOMER

549. MNXR63873_i, EC 2.7.7.-
   single-stranded DNA <=> a short RNA Segment  (intracellular)
   Genes: MetaCyc_GJ4H_907_MONOMER

550. MNXR61477_i, EC 3.8.1.10, 3.8.1.2
   H2O + an (S)-2-haloacid <=> (R)-2-hydroxyacid + halide  (intracellular)
   Genes: MetaCyc_GJ4H_3365_MONOMER

551. MNXR49336_i, EC 5.2.1.8
   peptidylproline (ω = 180) <=> peptidylproline (ω = 0)  (intracellular)
   Genes: MetaCyc_GJ4H_662_MONOMER or MetaCyc_GJ4H_74_MONOMER or MetaCyc_GJ4H_152_MONOMER or MetaCyc_GJ4H_2879_MONOMER or MetaCyc_GJ4H_3366_MONOMER

552. MNXR5372_i, EC 2.7.1.17
   H(+) + D-xylulose 5-phosphate(2-) + ADP <=> ATP + D-xylulose  (intracellular)
   Genes: MetaCyc_GJ4H_3321_MONOMER

553. MNXR32942_i, EC 5.3.1.5
   aldehydo-D-xylose <=> D-xylulose  (intracellular)

554. MNXR37458_i, EC 2.7.8.31
   UDP-D-glucose(2-) + ditrans,octacis-undecaprenyl phosphate <=> α-D-glucopyranosyl-diphosphoundecaprenol + UMP(2-)  (intracellular)
   Genes: MetaCyc_GJ4H_3242_MONOMER

555. RXN-14025
   UMP(2-) + H2O <=> uridine + phosphate  (intracellular)
   Genes: MetaCyc_GJ4H_2584_MONOMER or MetaCyc_GJ4H_2983_MONOMER

556. MNXR37391_i, EC 2.7.8.13
   ditrans,octacis-undecaprenyl phosphate + UDP-N-acetylmuramoyl-L-alanyl-γ-D-glutamyl-L-lysyl-D-alanine <=> N-acetylmuramoyl-L-alanyl-γ-D-glutamyl-L-lysyl- D-alanyl-diphosphoundecaprenol + UMP(2-)  (intracellular)
   Genes: MetaCyc_GJ4H_2433_MONOMER

557. MNXR62354_i, EC 2.4.1.227
   H(+) + N-acetylmuramoyl-L-alanyl-D-glutamyl-L-lysyl-D-alanine-diphosphoundecaprenyl-N-acetylglucosamine + UDP <=> N-acetylmuramoyl-L-alanyl-γ-D-glutamyl-L-lysyl- D-alanyl-diphosphoundecaprenol + UDP-N-acetyl-alpha-D-glucosamine(2-)  (intracellular)
   Genes: MetaCyc_GJ4H_782_MONOMER

558. MNXR62270_i, EC 2.4.1.227
   H(+) + N-acetylglucosamine--N-acetylmuramyl-(pentapeptide) pyrophosphoryl-decaprenol + UDP <=> N-acetylmuramoyl-pentapeptide-diphospho-decaprenol + UDP-N-acetyl-alpha-D-glucosamine(2-)  (intracellular)
   Genes: MetaCyc_GJ4H_782_MONOMER

559. MNXR62269_i, EC 2.7.8.-
   UDP-N-acetylmuramoyl-L-alanyl-D-glutamyl-6-carboxy-L-lysyl-D-alanyl-D-alanine + trans,octacis-decaprenyl phosphate <=> N-acetylmuramoyl-pentapeptide-diphospho-decaprenol + UMP(2-)  (intracellular)
   Genes: MetaCyc_GJ4H_2433_MONOMER

560. MNXR36198_i, EC 2.7.8.13
   UDP-N-acetylmuramoyl-L-alanyl-gamma-D-glutamyl-L-lysyl-D-alanyl-D-alanine(3-) + ditrans,octacis-undecaprenyl phosphate <=> undecaprenyldiphosphonato-N-acetylmuramoyl-L-alanyl-D-gamma-glutamyl-L-lysyl-D-alanyl-D-alanine + UMP(2-)  (intracellular)
   Genes: MetaCyc_GJ4H_2433_MONOMER

561. MNXR61538_i, EC 2.4.1.150
   H(+) + UDP + N-acetyl-β-D-glucosaminyl-1,6-β-D-galactosyl-1,4-N-acetyl-D-glucosaminyl-[glycoprotein] <=> UDP-N-acetyl-alpha-D-glucosamine(2-) + β-D-galactosyl-1,4-N-acetyl-β-D-glucosaminyl-[glycoprotein]  (intracellular)
   Genes: MetaCyc_GJ4H_1706_MONOMER

562. MNXR61653_i, EC 3.1.26.11
   H2O + a tRNA precursor <=> mature tRNA + a single-stranded oligoribonucleotide  (intracellular)
   Genes: MetaCyc_GJ4H_1053_MONOMER

563. MNXR24217_i, EC 3.2.1.-
   a peptidoglycan polymer <=> a peptidoglycan polymer with GlcNAc end + a peptidoglycan polymer with 1,6-anhydromuropeptide end  (intracellular)
   Genes: MetaCyc_GJ4H_404_MONOMER

564. MNXR55552_i, EC 2.7.6.5
   H(+) + guanosine 3',5'-bis(diphosphate) + AMP <=> ATP + GDP(2-)  (intracellular)
   Genes: MetaCyc_GJ4H_1560_MONOMER or MetaCyc_GJ4H_1698_MONOMER or MetaCyc_GJ4H_1025_MONOMER

565. MNXR63988_i, EC 1.17.4.-
   H2O + dGDP + an oxidized NrdH glutaredoxin-like protein <=> GDP(2-) + a reduced NrdH glutaredoxin-like protein  (intracellular)

566. MNXR63987_i, EC 1.17.4.-
   H2O + dADP + an oxidized NrdH glutaredoxin-like protein <=> ADP + a reduced NrdH glutaredoxin-like protein  (intracellular)

567. MNXR62119_i, EC 1.17.4.-
   CDP + an oxidized NrdH glutaredoxin-like protein <=> H2O + dCDP + a reduced NrdH glutaredoxin-like protein  (intracellular)

568. MNXR63986_i, EC 1.17.4.-
   UDP + a reduced NrdH glutaredoxin-like protein <=> H2O + dUDP + an oxidized NrdH glutaredoxin-like protein  (intracellular)

569. MNXR24324_i, EC 3.1.13.1
   AMP + RNase II substrate with no poly-A tail <=> RNase II poly-A substrate mRNA  (intracellular)
   Genes: MetaCyc_GJ4H_311_MONOMER

570. MNXR20028_i, EC 4.2.99.18
   a 3'-terminal unsaturated sugar + a 5'-phosphopolynucleotide <=> a DNA containing abasic site  (intracellular)
   Genes: MetaCyc_GJ4H_3064_MONOMER

571. MNXR24138_i, EC 4.2.99.18
   a DNA containing a apyrimidinic site <=> a damaged DNA pyrimidine  (intracellular)
   Genes: MetaCyc_GJ4H_3064_MONOMER

572. MNXR61838_i, EC 5.99.1.3
   ATP + double-stranded DNA <=> a negatively supercoiled DNA + ADP + phosphate  (intracellular)
   Genes: MetaCyc_GJ4H_6_MONOMER or MetaCyc_GJ4H_7_MONOMER or MetaCyc_GJ4H_775_MONOMER or MetaCyc_GJ4H_776_MONOMER

573. MNXR20040_i, EC 5.99.1.2
   a negatively supercoiled DNA <=> a relaxed DNA  (intracellular)
   Genes: MetaCyc_GJ4H_2624_MONOMER or MetaCyc_GJ4H_1250_MONOMER or MetaCyc_GJ4H_1679_MONOMER

574. RXN-14026
   CMP + H2O <=> cytidine + phosphate  (intracellular)
   Genes: MetaCyc_GJ4H_2584_MONOMER or MetaCyc_GJ4H_2983_MONOMER

575. beta-Lactamhydrolase, EC 3.5.2.6
   beta-lactam + H2O <=> a substituted β-amino acid  (intracellular)
   Genes: MetaCyc_GJ4H_1379_MONOMER or MetaCyc_GJ4H_2080_MONOMER or MetaCyc_GJ4H_2939_MONOMER

576. RXN-14006
   S-methyl-5-thio-D-ribulose 1-phosphate(2-) <=> 1-methylthio-xylulose 5-phosphate: C6H11O7PS  (intracellular)

577. MNXR11325_i, EC 2.7.8.26
   H(+) + GMP(3-) + adenosylcobalamin 5'-phosphate <=> adenosylcobinamide-GDP + alpha-ribazole 5'-phosphate(2-)  (intracellular)
   Genes: MetaCyc_GJ4H_2911_MONOMER

578. MNXR5448_i, EC 2.7.1.16
   H(+) + ADP + L-ribulose 5-phosphate(2-) <=> ATP + L-ribulose  (intracellular)
   Genes: MetaCyc_GJ4H_2944_MONOMER

579. MNXR5440_i, EC 5.3.1.4
   L-ribulose <=> L-arabinopyranose  (intracellular)

580. MNXR62122_i, EC 2.7.1.16
   H(+) + L-xylulose 5-phosphate(2-) + ADP <=> L(or D)-ribulose + ATP  (intracellular)
   Genes: MetaCyc_GJ4H_2944_MONOMER

581. MNXR10991_i, EC 3.5.2.2
   H(+) + N-carbamoylglycine <=> hydantoin + H2O  (intracellular)
   Genes: MetaCyc_GJ4H_629_MONOMER

582. MNXR61842_i, EC 6.3.1.10
   H(+) + adenosylcobinamide + ADP + phosphate <=> 1-amino-propan-2-ol + ATP + adenosylcobyrate  (intracellular)
   Genes: MetaCyc_GJ4H_2908_MONOMER

583. MNXR24228_i, EC 3.5.1.28
   GlcNAc-1,6-anhMurNAc-L-Ala-γ-D-Glu-DAP-D-Ala + H2O <=> N-acetyl-β-D-glucosamine(anhydrous)-N-acetylmuramate + L-alanyl-gamma-D-glutamyl-meso-diaminopimelate-D-alanine  (intracellular)
   Genes: MetaCyc_GJ4H_3278_MONOMER or MetaCyc_GJ4H_274_MONOMER or MetaCyc_GJ4H_608_MONOMER

584. MNXR63890_i, EC 3.2.1.52
   N-acetyl-beta-D-glucosamine + 1,6-anhydro-N-acetyl-beta-muramate <=> N-acetyl-β-D-glucosamine(anhydrous)-N-acetylmuramate + H2O  (intracellular)
   Genes: MetaCyc_GJ4H_1436_MONOMER

585. MNXR26737_i, EC 3.4.17.13
   H2O + L-alanyl-gamma-D-glutamyl-meso-diaminopimelate-D-alanine <=> L-alanyl-gamma-D-glutamyl-meso-diaminopimelate + D-alanine zwitterion  (intracellular)
   Genes: MetaCyc_GJ4H_2460_MONOMER or MetaCyc_GJ4H_2497_MONOMER

586. UDP-N-acetylmuramoyl-L-alanyl-D-glutamyl-6-carboxy-L-lysyl-D-alanyl-D-alanine carboxypeptidase, EC 3.4.17.8
   D-alanine zwitterion + UDP-N-acetylmuramoyl-L-alanyl-D-glutamyl-meso-2,6-diaminoheptanedioate-D-alanine(4-) <=> UDP-N-acetylmuramoyl-L-alanyl-D-glutamyl-6-carboxy-L-lysyl-D-alanyl-D-alanine + H2O  (intracellular)
   Genes: MetaCyc_GJ4H_583_MONOMER or MetaCyc_GJ4H_1472_MONOMER or MetaCyc_GJ4H_2577_MONOMER

587. MNXR35070_i, EC 3.4.17.14
   D-alanine zwitterion + UDP-N-acetylmuramoyl-L-alanyl-γ-D-glutamyl-L-lysyl-D-alanine <=> UDP-N-acetylmuramoyl-L-alanyl-gamma-D-glutamyl-L-lysyl-D-alanyl-D-alanine(3-) + H2O  (intracellular)
   Genes: MetaCyc_GJ4H_583_MONOMER or MetaCyc_GJ4H_1472_MONOMER or MetaCyc_GJ4H_2577_MONOMER

588. MNXR26369_i, EC 6.3.2.10
   H(+) + UDP-N-acetylmuramoyl-L-alanyl-gamma-D-glutamyl-L-lysyl-D-alanyl-D-alanine(3-) + ADP + phosphate <=> ATP + D-alanyl-D-alanine + UDP-N-acetylmuramoyl-L-alanyl-D-gamma-glutamyl-L-lysine(3-)  (intracellular)
   Genes: MetaCyc_GJ4H_2434_MONOMER

589. MNXR19855_i, EC 3.4.17.13
   D-alanine zwitterion + N-Acetyl-D-glucosaminyl-N-acetylmuramoyl-L-Ala-D-glutamyl-6-carboxy-L-lysine <=> N-Acetyl-D-glucosaminyl-N-acetylmuramoyl-L-Ala-D-glutamyl-6-carboxy-L-lysyl-D-alanine + H2O  (intracellular)
   Genes: MetaCyc_GJ4H_2460_MONOMER or MetaCyc_GJ4H_2497_MONOMER

590. MNXR62358_i, EC 3.4.16.4
   H(+) + a peptidoglycan with D,D cross-link (E. faecium) + 4 D-alanine zwitterion + Undecaprenyl diphosphate <=> 2 a peptidoglycan dimer (E. faeciums) + 3 H2O  (intracellular)
   Genes: MetaCyc_GJ4H_583_MONOMER or MetaCyc_GJ4H_1472_MONOMER or MetaCyc_GJ4H_2577_MONOMER or MetaCyc_GJ4H_2352_MONOMER or MetaCyc_GJ4H_2357_MONOMER

591. MNXR62348_i, EC 3.4.16.4
   a peptidoglycan dimer (meso-diaminopimelate containing) + 2 H2O <=> a peptidoglycan with D,D cross-links (meso-diaminopimelate containing) + 2 D-alanine zwitterion + Undecaprenyl diphosphate  (intracellular)
   Genes: MetaCyc_GJ4H_583_MONOMER or MetaCyc_GJ4H_1472_MONOMER or MetaCyc_GJ4H_2577_MONOMER or MetaCyc_GJ4H_2352_MONOMER or MetaCyc_GJ4H_2357_MONOMER

592. MNXR62278_i, EC 3.4.16.4
   H(+) + a peptidoglycan with D,D cross-link (S. aureus) + 4 D-alanine zwitterion + Undecaprenyl diphosphate <=> 2 a peptidoglycan dimer (S. aureus) + 3 H2O  (intracellular)
   Genes: MetaCyc_GJ4H_583_MONOMER or MetaCyc_GJ4H_1472_MONOMER or MetaCyc_GJ4H_2577_MONOMER or MetaCyc_GJ4H_2352_MONOMER or MetaCyc_GJ4H_2357_MONOMER

593. MNXR19851_i, EC 3.4.16.4
   D-alanine zwitterion + a N-acetylglucosamine--N-acetylmuramyl-(tetrapeptide) pyrophosphoryl-undecaprenol <=> a lipid II + H2O  (intracellular)
   Genes: MetaCyc_GJ4H_583_MONOMER or MetaCyc_GJ4H_1472_MONOMER or MetaCyc_GJ4H_2577_MONOMER or MetaCyc_GJ4H_2352_MONOMER or MetaCyc_GJ4H_2357_MONOMER

594. MNXR62356_i, EC 3.4.16.-
   H(+) + a peptidoglycan tetramer with L,D cross-links (L-lys-D-Asn-L-Lys) + 4 D-alanine zwitterion + Undecaprenyl diphosphate <=> 2 a peptidoglycan dimer (tetrapeptide) + 3 H2O  (intracellular)
   Genes: MetaCyc_GJ4H_1563_MONOMER

595. MNXR21182_i
   4 H2O + 2 a peptidoglycan dimer (mycobacteria) <=> H(+) + a peptidoglycan with D,D cross-links (mycobacteria) + 4 D-alanine zwitterion + ω, mono-trans,octa-cis-decaprenyl diphosphate  (intracellular)
   Genes: MetaCyc_GJ4H_995_MONOMER

596. MNXR21372_i, EC 2.4.1.-
   H(+) + ω, mono-trans,octa-cis-decaprenyl diphosphate + a peptidoglycan dimer (mycobacteria) <=> 2 N-acetylglucosamine--N-acetylmuramyl-(pentapeptide) pyrophosphoryl-decaprenol  (intracellular)
   Genes: MetaCyc_GJ4H_995_MONOMER

597. MNXR21181_i
   4 H2O + 2 a peptidoglycan dimer (mycobacteria) <=> H(+) + a peptidoglycan with L,D cross-links (mycobacteria) + 4 D-alanine zwitterion + ω, mono-trans,octa-cis-decaprenyl diphosphate  (intracellular)

598. MNXR61525_i, EC 2.4.1.129
   undecaprenyldiphosphonato-N-acetyl-(N-acetylglucosaminyl)muramoyl-L-alanyl-gamma-D-glutamyl-L-lysyl-D-alanyl-D-alanine + peptidoglycan <=> peptidoglycan + Undecaprenyl diphosphate  (intracellular)
   Genes: MetaCyc_GJ4H_995_MONOMER

599. MNXR61699_i, EC 3.2.1.17
   H2O + peptidoglycan <=> N-acetyl-D-glucosamine + a peptidoglycan with cleaved N-acetyl-glucosamine  (intracellular)
   Genes: MetaCyc_GJ4H_961_MONOMER or MetaCyc_GJ4H_2231_MONOMER or MetaCyc_GJ4H_2338_MONOMER or MetaCyc_GJ4H_2938_MONOMER

600. MNXR62645_i, EC 3.2.1.52
   H2O + beta-D-GlcpNAc-(1->4)-beta-D-GlcpNAc-(1->4)-beta-D-GlcpNAc <=> N-acetyl-D-glucosamine + N,N'-diacetylchitobiose  (intracellular)
   Genes: MetaCyc_GJ4H_1436_MONOMER

601. MNXR62643_i, EC 3.2.1.14
   H2O + chitodextrin <=> N,N'-diacetylchitobiose  (intracellular)
   Genes: MetaCyc_GJ4H_615_MONOMER or MetaCyc_GJ4H_1370_MONOMER or MetaCyc_GJ4H_2461_MONOMER or MetaCyc_GJ4H_3134_MONOMER or MetaCyc_GJ4H_1371_MONOMER

602. MNXR63920_i, EC 2.4.1.129
   H(+) + a peptidoglycan dimer (meso-diaminopimelate containing) + Undecaprenyl diphosphate <=> 2 N-acetylmuramoyl-L-alanyl-D-glutamyl-meso-2,6-diaminopimelyl-D-alanyl-D-alanine-diphosphoundecaprenyl-N-acetylglucosamine  (intracellular)
   Genes: MetaCyc_GJ4H_2436_MONOMER

603. MNXR21142_i
   H2O + acryloyl-CoA(4-) <=> H(+) + CoA + acrylate  (intracellular)

604. MNXR21143_i
   2 H2O + acryloyl-CoA(4-) <=> H(+) + CoA + 3-hydroxypropanoate  (intracellular)
   Genes: MetaCyc_GJ4H_1981_MONOMER

605. MNXR9193_i, EC 5.4.99.28
   a tRNA pseudouridine32 <=> a tRNA uridine32  (intracellular)
   Genes: MetaCyc_GJ4H_2422_MONOMER or MetaCyc_GJ4H_2501_MONOMER

606. MNXR9197_i, EC 5.4.99.20
   a 23S rRNA pseudouridine2457 <=> a 23S rRNA uridine2457  (intracellular)
   Genes: MetaCyc_GJ4H_2422_MONOMER or MetaCyc_GJ4H_2501_MONOMER

607. MNXR9199_i, EC 5.4.99.22
   a pseudouridine2605 in 23S rRNA <=> a 23S rRNA uridine2605  (intracellular)
   Genes: MetaCyc_GJ4H_405_MONOMER or MetaCyc_GJ4H_1668_MONOMER or MetaCyc_GJ4H_2422_MONOMER or MetaCyc_GJ4H_2501_MONOMER

608. MNXR21745_i, EC 5.4.99.24
   a 23S rRNA pseudouridine955/2504/2580 <=> a 23S rRNA uridine955/2504/2580  (intracellular)
   Genes: MetaCyc_GJ4H_2422_MONOMER or MetaCyc_GJ4H_2501_MONOMER

609. MNXR9198_i, EC 5.4.99.21
   a 23S rRNA pseudouridine2604 <=> a uridine2604 in 23S rRNA  (intracellular)
   Genes: MetaCyc_GJ4H_2422_MONOMER or MetaCyc_GJ4H_2501_MONOMER

610. MNXR21744_i, EC 5.4.99.23
   a 23S rRNA pseudouridine1911/1915/1917 <=> a 23S rRNA uridine1911/1915/1917  (intracellular)
   Genes: MetaCyc_GJ4H_2422_MONOMER or MetaCyc_GJ4H_2501_MONOMER

611. MNXR20792_i
   (S)-4,5-dihydroxypentane-2,3-dione <=> (2S,4S)-2-methyl-2,4-dihydroxydihydrofuran-3-one  (intracellular)

612. MNXR20794_i
   H2O + (2S,4S)-2-methyl-2,4-dihydroxydihydrofuran-3-one <=> (2S,4S)-2-methyl-2,3,3,4-tetrahydroxytetrahydrofuran  (intracellular)

613. MNXR63002_i
   2-Hydroxy-2,4-pentadienoate <=> (3Z)-2-oxopent-3-enoate  (intracellular)

614. MNXR62124_i
   (S)-4,5-dihydroxypentane-2,3-dione <=> (2R,4S)-2-methyl-2,4-dihydroxydihydrofuran-3-one  (intracellular)

615. MNXR62125_i
   H2O + (2R,4S)-2-methyl-2,4-dihydroxydihydrofuran-3-one <=> (2R,4S)-2-methyltetrahydrofuran-2,3,3,4-tetrol  (intracellular)

616. MNXR2316_i, EC 6.3.3.2
   (6R)-5,10-methenyltetrahydrofolate + ADP + phosphate <=> (6S)-5-formyltetrahydrofolate(2-) + ATP  (intracellular)
   Genes: MetaCyc_GJ4H_345_MONOMER

617. D-glycero-beta-D-manno-heptose-7-phosphate aldose-ketose-isomerase, EC 5.3.1.28
   sedoheptulose 7-phosphate(2-) <=> D-glycero-D-manno-heptose 7-phosphate  (intracellular)
   Genes: MetaCyc_GJ4H_2325_MONOMER

618. MNXR62102_i, EC 2.5.1.17
   ATP + cob(I)yrinate a,c-diamide <=> adenosylcob(III)yrinate a,c-diamide + triphosphate(4-)  (intracellular)
   Genes: MetaCyc_GJ4H_2913_MONOMER or MetaCyc_GJ4H_2091_MONOMER

619. MNXR23438_i
   H2O + 7H-purine <=> 2 H(+) + 8-hydroxypurine  (intracellular)

620. MNXR23439_i
   H2O + 8-hydroxypurine <=> 6,8-dihydroxypurine  (intracellular)

621. MNXR23436_i
   H2O + hypoxanthine <=> 6,8-dihydroxypurine  (intracellular)

622. MNXR63612_i
   H2O + 6,8-dihydroxypurine <=> 4 H(+) + urate  (intracellular)

623. MNXR23440_i
   H2O + 7H-purine <=> 2 H(+) + hypoxanthine  (intracellular)

624. MNXR19728_i, EC 3.2.1.1, 3.2.1.133, 3.2.1.135, 3.2.1.54
   H2O + pullulans <=> panose  (intracellular)
   Genes: MetaCyc_GJ4H_2013_MONOMER

625. MNXR19906_i, EC 3.4.21.88
   cleaved repressor LexA <=> repressor LexA  (intracellular)
   Genes: MetaCyc_GJ4H_3634_MONOMER or MetaCyc_GJ4H_1805_MONOMER or MetaCyc_GJ4H_1965_MONOMER

626. MNXR61727_i, EC 3.2.1.8
   H2O + a (1→4)-β-D-xylan <=> xylotetraose  (intracellular)

627. MNXR61705_i, EC 3.2.1.37
   H2O + xylotetraose <=> beta-D-xylose  (intracellular)
   Genes: MetaCyc_GJ4H_685_MONOMER

628. MNXR20567_i, EC 2.7.1.59
   H(+) + N-acetyl-D-glucosamine 6-phosphate + ADP <=> N-acetyl-beta-D-glucosamine + ATP  (intracellular)
   Genes: MetaCyc_GJ4H_3385_MONOMER

629. MNXR48354_i, EC 5.4.99.12
   a tRNA pseudouridine38-40 <=> a tRNA uridine38-40  (intracellular)
   Genes: MetaCyc_GJ4H_582_MONOMER or MetaCyc_GJ4H_1270_MONOMER or MetaCyc_GJ4H_2862_MONOMER or MetaCyc_GJ4H_270_MONOMER

630. MNXR61873_i, EC 3.1.1.29
   H2O + N-substituted aminoacyl-tRNA <=> an N-substituted amino acid + polynucleotide  (intracellular)
   Genes: MetaCyc_GJ4H_150_MONOMER

631. MNXR63853_i
   polynucleotide <=> tRNA containing 5,6-dihydrouridine  (intracellular)
   Genes: MetaCyc_GJ4H_2108_MONOMER

632. MNXR62606_i, EC 3.1.1.29
   H2O + Asn-tRNA(Asn) <=> 2 H(+) + L-asparagine zwitterion + tRNA(Asn)  (intracellular)
   Genes: MetaCyc_GJ4H_150_MONOMER

633. MNXR9339_i, EC 3.1.3.73
   H2O + adenosylcobalamin 5'-phosphate <=> adenosylcobalamin + phosphate  (intracellular)

634. MNXR24194_i, EC 5.99.1.-
   a DNA segment <=> a DNA segment in reverse orientation  (intracellular)
   Genes: MetaCyc_GJ4H_3625_MONOMER or MetaCyc_GJ4H_1281_MONOMER or MetaCyc_GJ4H_1914_MONOMER

635. MNXR21193_i, EC 4.1.99.14
   2 H(+) + (5R)-5,6-dihydro-5-(thymidin-7-yl)thymidine (in DNA) <=> thymidylyl-(3'-5')-thymidylate (in DNA)  (intracellular)
   Genes: MetaCyc_GJ4H_1815_MONOMER

636. MNXR22021_i, EC 3.1.1.1
   H2O + salicyl-6-hydroxy-2-cyclohexene-on-oyl <=> H(+) + salicyl alcohol + 6-hydroxy-2-cyclohexen-one-carboxylate  (intracellular)
   Genes: MetaCyc_GJ4H_1750_MONOMER

637. MNXR22022_i, EC 3.1.1.1
   H2O + benzyl-6-hydroxy-2-cyclohexene-on-oyl <=> H(+) + benzyl alcohol + 6-hydroxy-2-cyclohexen-one-carboxylate  (intracellular)
   Genes: MetaCyc_GJ4H_1750_MONOMER

638. MNXR20037_i, EC 5.3.3.14
   a cis-Δ3-decenoyl-[acp] <=> a trans-Δ2-decenoyl-[acp]  (intracellular)

639. ATP:1,6-anhydro-N-acetylmuramate 6-phosphotransferase, EC 2.7.1.170
   H2O + 1,6-anhydro-N-acetyl-beta-muramate + ATP <=> H(+) + N-acetyl-beta-muramate 6-phosphate + ADP  (intracellular)

640. D-ribose pyranase, EC 5.-.-.-, 5.4.99.-, 5.5.1.n1
   beta-D-ribopyranose <=> beta-D-ribose  (intracellular)
   Genes: MetaCyc_GJ4H_1519_MONOMER

641. MNXR62415_i, EC 3.2.1.52
   H2O + an N-acetyl-D-galactosalaminyl-[glycoprotein] <=> Polysaccharide + N-acetyl-beta-D-galactosamine  (intracellular)
   Genes: MetaCyc_GJ4H_1436_MONOMER

642. MNXR61712_i, EC 3.2.1.52
   an N-acetyl-β-D-hexosaminide + H2O <=> an N-acetyl-β-D-hexosamine + A  (intracellular)
   Genes: MetaCyc_GJ4H_1436_MONOMER

643. MNXR61689_i, EC 3.2.1.14
   H2O + chitin <=> chitodextrin  (intracellular)
   Genes: MetaCyc_GJ4H_1370_MONOMER or MetaCyc_GJ4H_1371_MONOMER

644. MNXR62644_i, EC 3.2.1.14
   H2O + chitodextrin <=> beta-D-GlcpNAc-(1->4)-beta-D-GlcpNAc-(1->4)-beta-D-GlcpNAc  (intracellular)
   Genes: MetaCyc_GJ4H_1370_MONOMER or MetaCyc_GJ4H_1371_MONOMER

645. MNXR4586_i, EC 2.7.1.16, 2.7.1.47
   H(+) + D-ribulose 5-phosphate(2-) + ADP <=> ATP + D-ribulose  (intracellular)

646. MNXR24206_i, EC 2.7.7.-
   an insertion sequence element IS30 <=> an insertion sequence IS30 with integrated transposon  (intracellular)
   Genes: MetaCyc_GJ4H_305_MONOMER or MetaCyc_GJ4H_1350_MONOMER or MetaCyc_GJ4H_1353_MONOMER

647. MNXR63871_i
   ADP + single-stranded DNA + phosphate <=> a supercoiled duplex DNA + ATP  (intracellular)
   Genes: MetaCyc_GJ4H_513_MONOMER or MetaCyc_GJ4H_923_MONOMER or MetaCyc_GJ4H_1222_MONOMER or MetaCyc_GJ4H_2337_MONOMER or MetaCyc_GJ4H_3081_MONOMER or MetaCyc_GJ4H_3561_MONOMER

648. BIOMASS_REACTION
   glycine + L-tyrosine zwitterion + L-aspartate(1-) + L-lysinium(1+) + L-threonine zwitterion + L-isoleucine zwitterion + L-leucine zwitterion + L-valine zwitterion + L-argininium(1+) + L-asparagine zwitterion + glutamate(1-) + L-glutamine zwitterion + L-proline + L-histidine zwitterion + L-alanine zwitterion + L-serine + L-cysteine zwitterion + L-methionine zwitterion + L-phenylalanine + L-tryptophan zwitterion + AMP + GMP(3-) + CMP + UMP(2-) + dAMP + dGMP(2-) + dCMP(2-) + dTMP + glycogen + ATP => ADP + phosphate + biomass  (biomass)

649. ATP:protein phosphotransferase, EC 2.7.1.13, 2.7.11.1, 2.7.11.10, 2.7.11.11, 2.7.11.12, 2.7.11.13, 2.7.11.17, 2.7.11.21, 2.7.11.22, 2.7.11.24, 2.7.11.25, 2.7.11.30, 2.7.11.8, 2.7.11.9, 2.7.12.1, 2.7.12.2
   ATP + protein polypeptide chain <=> a phosphoprotein + ADP  (intracellular)
   Genes: MetaCyc_GJ4H_2789_MONOMER or MetaCyc_GJ4H_2834_MONOMER or MetaCyc_GJ4H_3080_MONOMER or MetaCyc_GJ4H_869_MONOMER or MetaCyc_GJ4H_1215_MONOMER

650. Phosphoprotein phosphohydrolase, EC 3.1.3.16
   H2O + a phosphoprotein <=> protein polypeptide chain + phosphate  (intracellular)
   Genes: MetaCyc_GJ4H_168_MONOMER or MetaCyc_GJ4H_1214_MONOMER

651. MNXR61766_i, EC 3.4.19.5
   H2O + protein polypeptide chain <=> aspartate(1-) + protein polypeptide chain  (intracellular)
   Genes: MetaCyc_GJ4H_288_MONOMER

652. MNXR63848_i, EC 3.2.1.26
   H2O + beta-D-fructofuranoside <=> beta-D-fructofuranose + beta-D-fructofuranoside  (intracellular)
   Genes: MetaCyc_GJ4H_3443_MONOMER